One subsystem of AGORA2 Escherichia coli P0305260 7, a genome-scale metabolic model of Escherichia coli P0305260 7, version 2.01: 33 reactions and 41 genes.

1. 6-phospho-beta-glucosidase, EC 3.2.1.86
   H2O + Salicin 6-phosphate => 2-(Hydroxymethyl)phenol + D-Glucose 6-phosphate  (cytosol)
   Genes: ECP03052607_RS15760 or ECP03052607_RS20265

2. alpha-D-Glucose 6-phosphate ketol-isomerase, EC 5.3.1.9
   D-Glucose 6-phosphate <=> beta-D-glucose 6-phosphate  (cytosol)
   Genes: ECP03052607_RS21730

3. beta-D-Glucose 6-phosphate ketol-isomerase, EC 5.3.1.9
   beta-D-glucose 6-phosphate <=> D-Fructose 6-phosphate  (cytosol)
   Genes: ECP03052607_RS21730

4. Phosphofructokinase, EC 2.7.1.11
   ATP + D-Fructose 6-phosphate => ADP + D-Fructose 1,6-bisphosphate + H+  (cytosol)
   Genes: 1116081.3.1819_23.peg or 1116081.3.4168_22.peg

5. Fructose-Bisphosphate Aldolase, EC 4.1.2.13
   D-Fructose 1,6-bisphosphate <=> Dihydroxyacetone phosphate + Glyceraldehyde 3-phosphate  (cytosol)
   Genes: 1116081.3.2253_4.peg or 1116081.3.3099_5.peg

6. Triose-Phosphate Isomerase, EC 5.3.1.1
   Dihydroxyacetone phosphate <=> Glyceraldehyde 3-phosphate  (cytosol)
   Genes: 1116081.3.4172_45.peg

7. Glyceraldehyde-3-Phosphate Dehydrogenase, EC 1.2.1.12, 1.2.1.59
   Glyceraldehyde 3-phosphate + NAD+ + phosphate <=> 3-Phospho-D-glyceroyl phosphate + H+ + NADH  (cytosol)
   Genes: 1116081.3.1496_11.peg

8. Acylphosphatase, EC 3.6.1.7
   3-Phospho-D-glyceroyl phosphate + H2O => 3-Phospho-D-glycerate + H+ + phosphate  (cytosol)
   Genes: ECP03052607_RS05330

9. Phosphoglycerate Kinase, EC 2.7.2.3
   3-Phospho-D-glycerate + ATP <=> 3-Phospho-D-glyceroyl phosphate + ADP  (cytosol)
   Genes: 1116081.3.3100_30.peg

10. Phosphoglycerate Mutase, EC 5.4.2.1, 5.4.2.11, 5.4.2.12
   D-Glycerate 2-phosphate <=> 3-Phospho-D-glycerate  (cytosol)
   Genes: 1116081.3.3827_34.peg or 1116081.3.4666_33.peg or 1116081.3.781_33.peg

11. Fructose-Bisphosphatase, EC 3.1.3.11
   D-Fructose 1,6-bisphosphate + H2O => D-Fructose 6-phosphate + phosphate  (cytosol)
   Genes: 1116081.3.3104_10.peg or 1116081.3.4178_10.peg or 1116081.3.4515_8.peg

12. Glucose-6-Phosphate Isomerase, EC 5.3.1.9
   D-Glucose 6-phosphate <=> D-Fructose 6-phosphate  (cytosol)
   Genes: 1116081.3.4271_27.peg

13. phosphoglucomutase, EC 5.4.2.2
   beta D-Glucose 1-phosphate <=> beta-D-glucose 6-phosphate  (cytosol)
   Genes: ECP03052607_RS07520

14. Phosphoglucomutase, EC 5.4.2.2, 5.4.2.5, 5.4.2.8
   D-Glucose 1-phosphate <=> D-Glucose 6-phosphate  (cytosol)
   Genes: ECP03052607_RS03660

15. Salicin 6 phosphate glucohydrolase, EC 3.2.1.86
   H2O + Salicin 6-phosphate => 2-(Hydroxymethyl)phenol + beta-D-glucose 6-phosphate  (cytosol)
   Genes: ECP03052607_RS14715 or (ECP03052607_RS20265 or ECP03052607_RS15760)

16. Arbutin 6-phosphate glucohydrolase, EC 3.2.1.86
   Arbutin 6-phosphate + H2O => D-Glucose 6-phosphate + Hydroquinone  (cytosol)
   Genes: ECP03052607_RS15760 or ECP03052607_RS20265

17. Arbutin 6-phosphate glucohydrolase, EC 3.2.1.86
   Arbutin 6-phosphate + H2O => beta-D-glucose 6-phosphate + Hydroquinone  (cytosol)
   Genes: ECP03052607_RS14715 or (ECP03052607_RS15760 or ECP03052607_RS20265)

18. Acetyl Coenzyme A Synthetase, EC 6.2.1.1
   Acetate + ATP + CoA => Acetyl-CoA + AMP + Diphosphate  (cytosol)
   Genes: ECP03052607_RS22035

19. pyruvate dehydrogenase (dihydrolipoamide) reversible, EC 2.3.1.12
   S-Acetyldihydrolipoamide + CoA <=> Acetyl-CoA + dihydrolipoamide  (cytosol)
   Genes: ECP03052607_RS00520

20. pyruvate dehydrogenase (dihydrolipoamide dehydrogenase), EC 1.8.1.4
   dihydrolipoamide + NAD+ => H+ + lipoamide + NADH  (cytosol)
   Genes: ECP03052607_RS00525 or ECP03052607_RS00525 or ECP03052607_RS01885

21. alcohol dehydrogenase (ethanol), EC 1.1.1.1, 1.1.1.71
   Ethanol + NAD+ <=> Acetaldehyde + H+ + NADH  (cytosol)
   Genes: ECP03052607_RS01995 or ECP03052607_RS07060 or ECP03052607_RS23100 or ECP03052607_RS08090 or ECP03052607_RS19345

22. 6-phospho-beta-glucosidase, EC 3.2.1.86
   6-Phospho-beta-D-glucosyl-(1,4)-D-glucose + H2O => D-Glucose 6-phosphate + D-glucose  (cytosol)
   Genes: ECP03052607_RS15760 or ECP03052607_RS20265

23. aldose 1-epimerase (glucose), reversible, EC 5.1.3.3
   beta D-glucose <=> D-glucose  (cytosol)
   Genes: ECP03052607_RS04045

24. Hexokinase (D-Glucose:ATP), EC 2.7.1.1, 2.7.1.2
   ATP + D-glucose => ADP + D-Glucose 6-phosphate + H+  (cytosol)
   Genes: ECP03052607_RS13140

25. Enolase, EC 4.2.1.11
   D-Glycerate 2-phosphate <=> H2O + Phosphoenolpyruvate  (cytosol)
   Genes: 1116081.3.2930_3.peg

26. Pyruvate Kinase, EC 2.7.1.40
   ADP + H+ + Phosphoenolpyruvate => ATP + Pyruvate  (cytosol)
   Genes: 1116081.3.1772_36.peg or 1116081.3.1959_36.peg

27. L-Lactate Dehydrogenase, EC 1.1.1.27
   L-lactate + NAD+ <=> H+ + NADH + Pyruvate  (cytosol)
   Genes: ECP03052607_RS19460

28. phosphoenolpyruvate synthase, EC 2.7.9.2
   ATP + H2O + Pyruvate => AMP + 2 H+ + Phosphoenolpyruvate + phosphate  (cytosol)
   Genes: ECP03052607_RS09330

29. fructose-1-phosphate kinase, EC 2.7.1.56
   ATP + D-Fructose 1-phosphate => ADP + D-Fructose 1,6-bisphosphate + H+  (cytosol)
   Genes: ECP03052607_RS12015 and unknown gene

30. Glucose-1-phosphatase, irreversible
   D-Glucose 1-phosphate + H2O => D-glucose + phosphate  (cytosol)
   Genes: ECP03052607_RS05610

31. glucose-1-phosphate adenylyltransferase, EC 2.7.7.27
   ATP + D-Glucose 1-phosphate + H+ => ADP alpha-D-glucoside(2-) + Diphosphate  (cytosol)
   Genes: ECP03052607_RS18500 and unknown gene

32. ATPD-glucose 6-phosphotransferase, EC 2.7.1.1
   ATP + beta D-glucose => ADP + beta-D-glucose 6-phosphate + H+  (cytosol)
   Genes: ECP03052607_RS13140

33. Phosphofructokinase, EC 2.7.1.11
   ATP + D-Tagatose 6-phosphate => ADP + H+ + D-Tagatose 1,6-biphosphate  (cytosol)
   Genes: (unknown gene and ECP03052607_RS12015) or ECP03052607_RS21230

Subsystem: Glycolysis/gluconeogenesis